Pathway: Metabolic pathways - Candidatus Thioglobus sp. NP1 (part 4 of 6)
KEGG pathway thin01100
Organism: Candidatus Thioglobus sp. NP1 (Prokaryotes > Bacteria > other Gammaproteobacteria > Thioglobus)
The steps and any description are KEGG's general ones. This genome's genes are matched to them by orthology.

Thiamine biosynthesis, prokaryotes, AIR (+ DXP/tyrosine) => TMP/TPP (module M00127, partly present):
Step 9: Thiamin monophosphate <=> Thiamin diphosphate. ATP + Thiamin monophosphate <=> ADP + Thiamin diphosphate (R00617, EC 2.7.4.16). Catalysed by thiamine-monophosphate kinase: thiL (CRN91_07070).

Purine degradation, xanthine => urea (module M00546, partly present):
Step 1: Xanthine <=> Urate. Reaction R02103 (xdhA, xdhB), as in step 7 of module M00958.
Step 2: Urate <=> 5-Hydroxyisourate. Reaction R02106 or R09514. No gene is listed for this step.
Step 3: 5-Hydroxyisourate <=> 5-Hydroxy-2-oxo-4-ureido-2,5-dihydro-1H-imidazole-5-carboxylate. 5-Hydroxyisourate + H2O <=> 5-Hydroxy-2-oxo-4-ureido-2,5-dihydro-1H-imidazole-5-carboxylate (R06601, EC 3.5.2.17). Catalysed by 5-hydroxyisourate hydrolase: uraH (CRN91_05175).
Step 4: 5-Hydroxy-2-oxo-4-ureido-2,5-dihydro-1H-imidazole-5-carboxylate <=> (S)-Allantoin. 5-Hydroxy-2-oxo-4-ureido-2,5-dihydro-1H-imidazole-5-carboxylate <=> (S)-Allantoin + CO2 (R06604, EC 4.1.1.97). Catalysed by 2-oxo-4-hydroxy-4-carboxy-5-ureidoimidazoline decarboxylase: uraD (CRN91_05150).
Step 5: (S)-Allantoin <=> Allantoate. (S)-Allantoin + H2O <=> Allantoate (R02425, EC 3.5.2.5). Catalysed by allantoinase: CRN91_05145.
Step 6: Allantoate <=> Urea. Allantoate + H2O <=> (S)-Ureidoglycolate + Urea (R02422, EC 3.5.3.4). Catalysed by allantoicase: alc (CRN91_05155).

Pyrimidine deoxyribonucleotide biosynthesis, UDP => dTTP (module M00938, partly present):
Step 1: UDP <=> dUDP. Reaction R02018 (CRN91_05995, CRN91_06000), as in step 7 of module M00053.
Step 2: dUDP <=> dUTP. Reaction R02331 (CRN91_07275), as in step 8 of module M00053.
Step 3: dUTP <=> dUMP. Reaction R02100. No gene is listed for this step.
Step 4: dUMP <=> dTMP. dUMP + 5,10-Methylenetetrahydrofolate <=> Dihydrofolate + dTMP (R02101, EC 2.1.1.45). Catalysed by thymidylate synthase: CRN91_05880.
Step 5: dTMP <=> dTDP. ATP + dTMP <=> ADP + dTDP (R02094, EC 2.7.4.9). Catalysed by dTMP kinase: CRN91_08375.
Step 6: dTDP <=> dTTP. ATP + dTDP <=> ADP + dTTP (R02093, EC 2.7.4.6). Catalysed by nucleoside-diphosphate kinase: CRN91_07275.

NAD biosynthesis, tryptophan => quinolinate => NAD (module M00912, partly present):
Step 1: L-Tryptophan <=> L-Formylkynurenine. Reaction R00678. No gene is listed for this step.
Step 2: L-Formylkynurenine <=> L-Kynurenine. L-Formylkynurenine + H2O <=> Formate + L-Kynurenine (R01959, EC 3.5.1.9). Catalysed by arylformamidase: CRN91_03945.
Step 3: L-Kynurenine <=> 3-Hydroxy-L-kynurenine. Reaction R01960. No gene is listed for this step.
Step 4: 3-Hydroxy-L-kynurenine <=> 3-Hydroxyanthranilate. 3-Hydroxy-L-kynurenine + H2O <=> 3-Hydroxyanthranilate + L-Alanine (R02668, EC 3.7.1.3). Catalysed by kynureninase: CRN91_01935.
Step 5: 3-Hydroxyanthranilate <=> 2-Amino-3-carboxymuconate semialdehyde. Reaction R02665. No gene is listed for this step.
Step 6: 2-Amino-3-carboxymuconate semialdehyde <=> Quinolinate. Quinolinate + H2O <=> 2-Amino-3-carboxymuconate semialdehyde (R04293). Non-enzymatic.
Step 7: Quinolinate <=> Nicotinate D-ribonucleotide. Reaction R03348 (nadC), as in step 3 of module M00115.
Step 8: Nicotinate D-ribonucleotide <=> Deamino-NAD+. Reaction R03005 (nadD), as in step 4 of module M00115.
Step 9: Deamino-NAD+ <=> NAD+. Reaction R00257 (CRN91_05955), as in step 5 of module M00115.

CDP-Abe biosynthesis, Glc-1P => CDP-Abe (module M01030, partly present):
Step 1: D-Glucose 1-phosphate <=> CDP-glucose. CTP + D-Glucose 1-phosphate <=> Diphosphate + CDP-glucose (R00956, EC 2.7.7.33). Catalysed by glucose-1-phosphate cytidylyltransferase: rfbF (CRN91_03315).
Step 2: CDP-glucose <=> CDP-4-dehydro-6-deoxy-D-glucose. CDP-glucose <=> CDP-4-dehydro-6-deoxy-D-glucose + H2O (R02426, EC 4.2.1.45). Catalysed by CDP-glucose 4,6-dehydratase: rfbG (CRN91_03305).
Step 3: CDP-4-dehydro-6-deoxy-D-glucose <=> CDP-4-dehydro-3,6-dideoxy-D-glucose. CDP-4-dehydro-3,6-dideoxy-D-glucose + NAD+ + H2O <=> CDP-4-dehydro-6-deoxy-D-glucose + NADH + H+ (R03391, EC 1.17.1.1). Catalysed by CDP-4-dehydro-6-deoxyglucose reductase, E3: CRN91_07585. Alternatively: CDP-4-dehydro-3,6-dideoxy-D-glucose + NADP+ + H2O <=> CDP-4-dehydro-6-deoxy-D-glucose + NADPH + H+ (R03392, EC 1.17.1.1). Catalysed by CDP-4-dehydro-6-deoxyglucose reductase, E3: CRN91_07585.
Step 4: CDP-4-dehydro-3,6-dideoxy-D-glucose <=> CDP-abequose. Reaction R08711. No gene is listed for this step.

Tyrosine biosynthesis, chorismate => HPP => tyrosine (module M00025, partly present):
Step 1: Chorismate <=> Prephenate (R01715, EC 5.4.99.5). Catalysed by chorismate mutase / prephenate dehydratase: CRN91_05815.
Step 2: Prephenate <=> 3-(4-Hydroxyphenyl)pyruvate. Prephenate + NAD+ <=> 3-(4-Hydroxyphenyl)pyruvate + CO2 + NADH + H+ (R01728, EC 1.3.1.12). Catalysed by prephenate dehydrogenase: CRN91_05825.
Step 3: 3-(4-Hydroxyphenyl)pyruvate <=> L-Tyrosine. L-Tyrosine + 2-Oxoglutarate <=> 3-(4-Hydroxyphenyl)pyruvate + L-Glutamate (R00734, EC 2.6.1.1, 2.6.1.9). Catalysed by aspartate aminotransferase: CRN91_06845; histidinol-phosphate aminotransferase: CRN91_02810, CRN91_03255, CRN91_05820.

Methionine degradation (module M00035, partly present):
Step 1: L-Methionine <=> S-Adenosyl-L-methionine. Orthophosphate + Diphosphate + S-Adenosyl-L-methionine <=> ATP + L-Methionine + H2O (R00177, EC 2.5.1.6). Catalysed by S-adenosylmethionine synthetase: CRN91_07460.
Step 2: S-Adenosyl-L-methionine <=> S-Adenosyl-L-homocysteine. S-Adenosyl-L-methionine + DNA cytosine <=> S-Adenosyl-L-homocysteine + 5-Methylcytosine in DNA (R04858, EC 2.1.1.37). Catalysed by DNA (cytosine-5)-methyltransferase 1: CRN91_04975.
Step 3: S-Adenosyl-L-homocysteine <=> L-Homocysteine. S-Adenosyl-L-homocysteine + H2O <=> Adenosine + L-Homocysteine (R00192, EC 3.13.2.1). Catalysed by adenosylhomocysteinase: CRN91_07465.
Step 4: L-Serine + L-Homocysteine <=> L-Cystathionine. Reaction R01290. No gene is listed for this step.

GABA biosynthesis, prokaryotes, putrescine => GABA (module M00136, partly present):
Step 1: Putrescine <=> gamma-L-Glutamylputrescine. Reaction R07414. No gene is listed for this step.
Step 2: gamma-L-Glutamylputrescine <=> gamma-Glutamyl-gamma-aminobutyraldehyde. gamma-L-Glutamylputrescine + H2O + Oxygen <=> gamma-Glutamyl-gamma-aminobutyraldehyde + Ammonia + Hydrogen peroxide (R07415, EC 1.4.3.-). Catalysed by gamma-glutamylputrescine oxidase: CRN91_07630.
Step 3: gamma-Glutamyl-gamma-aminobutyraldehyde <=> 4-(L-gamma-Glutamylamino)butanoate. gamma-Glutamyl-gamma-aminobutyraldehyde + NAD+ + H2O <=> 4-(L-gamma-Glutamylamino)butanoate + NADH + H+ (R07417, EC 1.2.1.99). Catalysed by 4-(gamma-glutamylamino)butanal dehydrogenase: CRN91_00835. Alternatively: gamma-Glutamyl-gamma-aminobutyraldehyde + NADP+ + H2O <=> 4-(L-gamma-Glutamylamino)butanoate + NADPH + H+ (R07418, EC 1.2.1.99). Catalysed by 4-(gamma-glutamylamino)butanal dehydrogenase: CRN91_00835.
Step 4: 4-(L-gamma-Glutamylamino)butanoate <=> 4-Aminobutanoate. Reaction R07419. No gene is listed for this step.

Pantothenate biosynthesis, valine/L-aspartate => pantothenate (module M00119, partly present):
Step 1: L-Valine <=> 3-Methyl-2-oxobutanoic acid. Reaction R01214 (CRN91_05475), as in step 5 of module M00019.
Step 2: 3-Methyl-2-oxobutanoic acid <=> 2-Dehydropantoate. 5,10-Methylenetetrahydrofolate + 3-Methyl-2-oxobutanoic acid + H2O <=> Tetrahydrofolate + 2-Dehydropantoate (R01226, EC 2.1.2.11). Catalysed by 3-methyl-2-oxobutanoate hydroxymethyltransferase: panB (CRN91_07090).
Step 3: 2-Dehydropantoate <=> (R)-Pantoate. Reaction R02472. No gene is listed for this step.
Step 4: New starting compound: L-Aspartate <=> beta-Alanine. Reaction R00489. No gene is listed for this step.
Step 5: (R)-Pantoate + beta-Alanine <=> Pantothenate. ATP + (R)-Pantoate + beta-Alanine <=> AMP + Diphosphate + Pantothenate (R02473, EC 6.3.2.1). Catalysed by pantoate--beta-alanine ligase: CRN91_07085.

Isoleucine biosynthesis, pyruvate => 2-oxobutanoate (module M00535, partly present):
Step 1: Pyruvate <=> (R)-2-Methylmalate. Reaction R07399. No gene is listed for this step.
Step 2: (R)-2-Methylmalate <=> 2-Methylmaleate. (R)-2-Methylmalate <=> 2-Methylmaleate + H2O (R03896, EC 4.2.1.35). Catalysed by 3-isopropylmalate/(R)-2-methylmalate dehydratase large subunit: leuC; 3-isopropylmalate/(R)-2-methylmalate dehydratase small subunit: leuD.
Step 3: 2-Methylmaleate <=> D-erythro-3-Methylmalate. 2-Methylmaleate + H2O <=> D-erythro-3-Methylmalate (R03898, EC 4.2.1.35). Catalysed by 3-isopropylmalate/(R)-2-methylmalate dehydratase large subunit: leuC; 3-isopropylmalate/(R)-2-methylmalate dehydratase small subunit: leuD.
Step 4: D-erythro-3-Methylmalate <=> 2-Oxobutanoate. 2-Oxobutanoate + CO2 + NADH + H+ <=> D-erythro-3-Methylmalate + NAD+ (R00994, EC 1.1.1.85). Catalysed by 3-isopropylmalate dehydrogenase: leuB.

Thiamine salvage pathway, HMP/HET => TMP (module M00899, partly present):
Step 1: 5-(2-Hydroxyethyl)-4-methylthiazole <=> 4-Methyl-5-(2-phosphooxyethyl)thiazole. Reaction R04448. No gene is listed for this step.
Step 2: New starting compound: 4-Amino-5-hydroxymethyl-2-methylpyrimidine <=> 4-Amino-2-methyl-5-(phosphooxymethyl)pyrimidine. ATP + 4-Amino-5-hydroxymethyl-2-methylpyrimidine <=> ADP + 4-Amino-2-methyl-5-(phosphooxymethyl)pyrimidine (R03471, EC 2.7.1.49). Catalysed by hydroxymethylpyrimidine/phosphomethylpyrimidine kinase: CRN91_02805.
Step 3: 4-Amino-2-methyl-5-(phosphooxymethyl)pyrimidine <=> 4-Amino-5-hydroxymethyl-2-methylpyrimidine diphosphate. Reaction R04509 (CRN91_02805), as in step 7 of module M00127.
Step 4: 4-Amino-5-hydroxymethyl-2-methylpyrimidine diphosphate + 4-Methyl-5-(2-phosphooxyethyl)thiazole <=> Thiamin monophosphate. 4-Amino-5-hydroxymethyl-2-methylpyrimidine diphosphate + 4-Methyl-5-(2-phosphooxyethyl)thiazole <=> Diphosphate + Thiamin monophosphate (R03223, EC 2.5.1.3). Catalysed by thiamine-phosphate pyrophosphorylase: CRN91_00745.

CMP-Pse5Ac7Ac biosynthesis, UDP-GlcNAc => CMP-Pse5Ac7Ac (module M01007, partly present):
Step 1: UDP-N-acetyl-alpha-D-glucosamine <=> UDP-2-acetamido-2,6-dideoxy-beta-L-arabino-hexos-4-ulose. UDP-N-acetyl-alpha-D-glucosamine <=> UDP-2-acetamido-2,6-dideoxy-beta-L-arabino-hexos-4-ulose + H2O (R09697, EC 4.2.1.115). Catalysed by UDP-N-acetylglucosamine 4,6-dehydratase: pseB (CRN91_03195).
Step 2: UDP-2-acetamido-2,6-dideoxy-beta-L-arabino-hexos-4-ulose <=> UDP-4-amino-4,6-dideoxy-N-acetyl-beta-L-altrosamine. Reaction R09825. No gene is listed for this step.
Step 3: UDP-4-amino-4,6-dideoxy-N-acetyl-beta-L-altrosamine <=> UDP-2,4-bis(acetamido)-2,4,6-trideoxy-beta-L-altropyranose. Reaction R09842. No gene is listed for this step.
Step 4: UDP-2,4-bis(acetamido)-2,4,6-trideoxy-beta-L-altropyranose <=> 2,4-Bis(acetamido)-2,4,6-trideoxy-beta-L-altropyranose. UDP-2,4-bis(acetamido)-2,4,6-trideoxy-beta-L-altropyranose + H2O <=> 2,4-Bis(acetamido)-2,4,6-trideoxy-beta-L-altropyranose + UDP (R09834, EC 3.6.1.57). Catalysed by UDP-2,4-diacetamido-2,4,6-trideoxy-beta-L-altropyranose hydrolase: pseG (CRN91_03210).
Step 5: 2,4-Bis(acetamido)-2,4,6-trideoxy-beta-L-altropyranose <=> Pseudaminic acid. Reaction R09841. No gene is listed for this step.
Step 6: Pseudaminic acid <=> CMP-pseudaminic acid. Pseudaminic acid + CTP <=> CMP-pseudaminic acid + Diphosphate (R09843, EC 2.7.7.81). Catalysed by pseudaminic acid cytidylyltransferase: pseF (CRN91_03205).

Serine biosynthesis, glycerate-3P => serine (module M00020, partly present):
Step 1: 3-Phospho-D-glycerate <=> 3-Phosphonooxypyruvate. Reaction R01513. No gene is listed for this step.
Step 2: 3-Phosphonooxypyruvate <=> O-Phospho-L-serine. O-Phospho-L-serine + 2-Oxoglutarate <=> 3-Phosphonooxypyruvate + L-Glutamate (R04173, EC 2.6.1.52). Catalysed by phosphoserine aminotransferase: CRN91_06815.
Step 3: O-Phospho-L-serine <=> L-Serine. O-Phospho-L-serine + H2O <=> L-Serine + Orthophosphate (R00582, EC 3.1.3.3). Catalysed by phosphoserine phosphatase: serB (CRN91_00935).

C10-C20 isoprenoid biosynthesis, bacteria (module M00364, partly present):
Step 1: Dimethylallyl diphosphate + Isopentenyl diphosphate <=> Geranyl diphosphate. Dimethylallyl diphosphate + Isopentenyl diphosphate <=> Diphosphate + Geranyl diphosphate (R01658, EC 2.5.1.1). Catalysed by farnesyl diphosphate synthase: CRN91_06420.
Step 2: Geranyl diphosphate + Isopentenyl diphosphate <=> trans,trans-Farnesyl diphosphate. Geranyl diphosphate + Isopentenyl diphosphate <=> Diphosphate + trans,trans-Farnesyl diphosphate (R02003, EC 2.5.1.10). Catalysed by farnesyl diphosphate synthase: CRN91_06420.
Step 3: trans,trans-Farnesyl diphosphate + Isopentenyl diphosphate <=> Geranylgeranyl diphosphate. Reaction R02061. No gene is listed for this step.

Polyamine biosynthesis, arginine => agmatine => putrescine => spermidine (module M00133, partly present):
Step 1: L-Arginine <=> Agmatine. Reaction R00566. No gene is listed for this step.
Step 2: Agmatine <=> Putrescine. Agmatine + H2O <=> Putrescine + Urea (R01157, EC 3.5.3.11). Catalysed by agmatinase: speB (CRN91_07625).
Step 3: New starting compound: S-Adenosyl-L-methionine <=> S-Adenosylmethioninamine. S-Adenosyl-L-methionine + H+ <=> S-Adenosylmethioninamine + CO2 (R00178, EC 4.1.1.50). Catalysed by S-adenosylmethionine decarboxylase: CRN91_05565.
Step 4: S-Adenosylmethioninamine + Putrescine <=> Spermidine. Reaction R01920. No gene is listed for this step.

Dissimilatory sulfate reduction, sulfate => H2S (module M00596, partly present):
Step 1: Sulfate <=> Adenylyl sulfate. ATP + Sulfate <=> Diphosphate + Adenylyl sulfate (R00529, EC 2.7.7.4). Catalysed by sulfate adenylyltransferase: sat (CRN91_00260).
Step 2: Adenylyl sulfate <=> Sulfite. AMP + Sulfite + FAD <=> Adenylyl sulfate + FADH2 (R08553, EC 1.8.99.2). Catalysed by adenylylsulfate reductase, subunit A: aprA (CRN91_00275); adenylylsulfate reductase, subunit B: aprB (CRN91_00270).
Step 3: Sulfite <=> Protein-trisulfide. Reaction R00861. No gene is listed for this step.
Step 4: Protein-trisulfide <=> Hydrogen sulfide. Reaction R13227. No gene is listed for this step.

Ectoine degradation, ectoine => aspartate (module M00919, partly present):
Step 1: Ectoine <=> N(alpha)-Acetyl-L-2,4-diaminobutyrate. Ectoine + H2O <=> N(alpha)-Acetyl-L-2,4-diaminobutyrate (R09800, EC 3.5.4.44). Catalysed by ectoine hydrolase: CRN91_07760.
Step 2: N(alpha)-Acetyl-L-2,4-diaminobutyrate <=> L-2,4-Diaminobutanoate. N(alpha)-Acetyl-L-2,4-diaminobutyrate + H2O <=> L-2,4-Diaminobutanoate + Acetate (R09801, EC 3.5.1.125). Catalysed by N2-acetyl-L-2,4-diaminobutanoate deacetylase: doeB (CRN91_04520).
Step 3: L-2,4-Diaminobutanoate <=> L-Aspartate 4-semialdehyde. Reaction R06977. No gene is listed for this step.
Step 4: L-Aspartate 4-semialdehyde <=> L-Aspartate. Reaction R09805. No gene is listed for this step.

GDP-DDmanHep biosynthesis, sedoheptulose-7P => GDP-DDmanHep (module M01028, partly present):
Step 1: Sedoheptulose 7-phosphate <=> D-glycero-alpha-D-manno-Heptose 7-phosphate (R09769, EC 5.3.1.28). Catalysed by D-sedoheptulose 7-phosphate isomerase: CRN91_03285.
Step 2: D-glycero-alpha-D-manno-Heptose 7-phosphate <=> D-glycero-alpha-D-manno-Heptose 1,7-bisphosphate. Reaction R09770. No gene is listed for this step.
Step 3: D-glycero-alpha-D-manno-Heptose 1,7-bisphosphate <=> D-glycero-alpha-D-manno-Heptose 1-phosphate. D-glycero-alpha-D-manno-Heptose 1,7-bisphosphate + H2O <=> D-glycero-alpha-D-manno-Heptose 1-phosphate + Orthophosphate (R09771, EC 3.1.3.83). Catalysed by D-glycero-D-manno-heptose 1,7-bisphosphate phosphatase: CRN91_03120.
Step 4: D-glycero-alpha-D-manno-Heptose 1-phosphate <=> GDP-D-glycero-alpha-D-manno-heptose. Reaction R09772. No gene is listed for this step.

Dimethylsulfoniopropionate (DMSP) degradation, demethylation pathway, DMSP => methanethiol (module M00990, partly present):
Step 1: S,S-Dimethyl-beta-propiothetin <=> 3-(Methylthio)propanoate. Reaction R10333. No gene is listed for this step.
Step 2: 3-(Methylthio)propanoate <=> 3-(Methylthio)propanoyl-CoA. ATP + 3-(Methylthio)propanoate + CoA <=> AMP + Diphosphate + 3-(Methylthio)propanoyl-CoA (R10820, EC 6.2.1.44). Catalysed by 3-(methylthio)propionyl---CoA ligase: CRN91_01270, CRN91_01580.
Step 3: 3-(Methylthio)propanoyl-CoA <=> 3-(Methylthio)acryloyl-CoA. 3-(Methylthio)propanoyl-CoA + Acceptor <=> 3-(Methylthio)acryloyl-CoA + Reduced acceptor (R11130, EC 1.3.99.41). Catalysed by 3-(methylsulfanyl)propanoyl-CoA dehydrogenase: CRN91_01275.
Step 4: 3-(Methylthio)acryloyl-CoA <=> Methanethiol + Acetaldehyde. Reaction R10936. No gene is listed for this step.

Sulfoquinovose degradation, sulfoglycolytic Embden-Meyerhof pathway, beta-sulfoquinovose => (S)-DHPS (module M01049, partly present):
Step 1: 6-Sulfo-beta-D-quinovose <=> 6-Deoxy-6-sulfo-D-fructose. Reaction R10765. No gene is listed for this step.
Step 2: 6-Deoxy-6-sulfo-D-fructose <=> 6-Deoxy-6-sulfo-D-fructose 1-phosphate. ATP + 6-Deoxy-6-sulfo-D-fructose <=> ADP + 6-Deoxy-6-sulfo-D-fructose 1-phosphate (R10970, EC 2.7.1.184). Catalysed by sulfofructose kinase: CRN91_05345.
Step 3: 6-Deoxy-6-sulfo-D-fructose 1-phosphate <=> (2S)-3-Sulfolactaldehyde. Reaction R10760. No gene is listed for this step.
Step 4: (2S)-3-Sulfolactaldehyde <=> (2S)-2,3-Dihydroxypropane-1-sulfonate. (2S)-2,3-Dihydroxypropane-1-sulfonate + NAD+ <=> (2S)-3-Sulfolactaldehyde + NADH + H+ (R10719, EC 1.1.1.373). Catalysed by 4-hydroxybutyrate dehydrogenase / sulfolactaldehyde 3-reductase: CRN91_08445.

CMP-Leg5Ac7Ac biosynthesis, UDP-BacNAc4NAc => CMP-Leg5Ac7Ac (module M01011, partly present):
Step 1: UDP-N,N'-diacetylbacillosamine <=> 2,4-Diacetamido-2,4,6-trideoxy-D-mannopyranose. UDP-N,N'-diacetylbacillosamine + H2O <=> UDP + 2,4-Diacetamido-2,4,6-trideoxy-D-mannopyranose (R10187, EC 3.2.1.184). Catalysed by GDP/UDP-N,N'-diacetylbacillosamine 2-epimerase (hydrolysing): neuC (CRN91_03150).
Step 2: 2,4-Diacetamido-2,4,6-trideoxy-D-mannopyranose <=> N,N'-Diacetyllegionaminate. 2,4-Diacetamido-2,4,6-trideoxy-D-mannopyranose + Phosphoenolpyruvate + H2O <=> N,N'-Diacetyllegionaminate + Orthophosphate (R10304, EC 2.5.1.101). Catalysed by N,N'-diacetyllegionaminate synthase: neuB (CRN91_03145), CRN91_03215.
Step 3: N,N'-Diacetyllegionaminate <=> CMP-N,N'-diacetyllegionaminate. Reaction R10182. No gene is listed for this step.

Further reactions:
- 3-Oxopropanoate <=> 3-Hydroxypropanoate. 3-Hydroxypropanoate + NADP+ <=> 3-Oxopropanoate + NADPH + H+ (R09289, EC 1.1.1.-). Catalysed by 3-hydroxypropanoate dehydrogenase: CRN91_03795.
- 3-Oxo-OPC8-CoA <=> OPC6-CoA. OPC6-CoA + Acetyl-CoA <=> CoA + 3-Oxo-OPC8-CoA (R07891, EC 2.3.1.16). Catalysed by acetyl-CoA acyltransferase: CRN91_00010.
- 3-Oxo-OPC6-CoA <=> OPC4-CoA. OPC4-CoA + Acetyl-CoA <=> CoA + 3-Oxo-OPC6-CoA (R07895, EC 2.3.1.16). Catalysed by acetyl-CoA acyltransferase: CRN91_00010.
- 3-Oxo-OPC4-CoA <=> (+)-7-Isojasmonic acid CoA. (+)-7-Isojasmonic acid CoA + Acetyl-CoA <=> CoA + 3-Oxo-OPC4-CoA (R07899, EC 2.3.1.16). Catalysed by acetyl-CoA acyltransferase: CRN91_00010.
- Pyruvate <=> Phosphoenolpyruvate. ATP + Pyruvate + H2O <=> AMP + Phosphoenolpyruvate + Orthophosphate (R00199, EC 2.7.9.2). Catalysed by pyruvate, water dikinase: CRN91_02095.
- 2-Oxoglutarate <=> L-Glutamate. L-Glutamate + NADP+ + H2O <=> 2-Oxoglutarate + Ammonia + NADPH + H+ (R00248, EC 1.4.1.13). Catalysed by glutamate synthase (NADPH) large chain: CRN91_02295; glutamate synthase (NADPH) small chain: CRN91_03575.
- 5'-Methylthioadenosine <=> S-Methyl-5-thio-D-ribose 1-phosphate. 5'-Methylthioadenosine + Orthophosphate <=> Adenine + S-Methyl-5-thio-D-ribose 1-phosphate (R01402, EC 2.4.2.28). Catalysed by purine-nucleoside/S-methyl-5'-thioadenosine phosphorylase / adenosine deaminase: CRN91_04005.
- 5-Oxopentanoate <=> Glutarate. 5-Oxopentanoate + NAD+ + H2O <=> Glutarate + NADH + H+ (R02401, EC 1.2.1.20). Catalysed by succinate-semialdehyde dehydrogenase / glutarate-semialdehyde dehydrogenase: gabD (CRN91_07665), CRN91_08450.
- Glutarate + 2-Oxoglutarate <=> (S)-2-Hydroxyglutarate + Succinate. Glutarate + 2-Oxoglutarate + Oxygen <=> (S)-2-Hydroxyglutarate + Succinate + CO2 (R12216, EC 1.14.11.64). Catalysed by glutarate dioxygenase: CRN91_07610.
- (S)-2-Hydroxyglutarate <=> 2-Oxoglutarate. (S)-2-Hydroxyglutarate + Quinone <=> 2-Oxoglutarate + Hydroquinone (R12217, EC 1.1.5.13). Catalysed by (S)-2-hydroxyglutarate dehydrogenase: CRN91_07615.
- Delta1-Piperideine-2-carboxylate <=> L-Pipecolate. L-Pipecolate + NADP+ <=> Delta1-Piperideine-2-carboxylate + NADPH + H+ (R02203, EC 1.5.1.21). Catalysed by delta1-piperideine-2-carboxylate reductase: CRN91_06575.
- L-Pipecolate <=> (S)-2,3,4,5-Tetrahydropyridine-2-carboxylate. (S)-2,3,4,5-Tetrahydropyridine-2-carboxylate <=> L-Pipecolate (R08414). Catalysed by L-pipecolate oxidase: CRN91_06925.
- L-Serine <=> Hydroxypyruvate. L-Serine + Glyoxylate <=> Hydroxypyruvate + Glycine (R00588, EC 2.6.1.45). Catalysed by alanine-glyoxylate transaminase / serine-glyoxylate transaminase / serine-pyruvate transaminase: CRN91_03865.
- Hydroxypyruvate <=> D-Glycerate. D-Glycerate + NAD+ <=> Hydroxypyruvate + NADH + H+ (R01388, EC 1.1.1.81). Catalysed by glyoxylate/hydroxypyruvate reductase: CRN91_00830.
- D-Glycerate <=> 2-Phospho-D-glycerate. D-Glycerate + ATP <=> 2-Phospho-D-glycerate + ADP (R08572, EC 2.7.1.165). Catalysed by glycerate 2-kinase: CRN91_08200.
- 2-Phosphoglycolate <=> Glycolate. 2-Phosphoglycolate + H2O <=> Glycolate + Orthophosphate (R01334, EC 3.1.3.18). Catalysed by phosphoglycolate phosphatase: CRN91_00580.
- Glyoxylate + L-Glutamate <=> 2-Oxoglutarate + Glycine. Glycine + 2-Oxoglutarate <=> Glyoxylate + L-Glutamate (R00372, EC 2.6.1.44). Catalysed by alanine-glyoxylate transaminase / serine-glyoxylate transaminase / serine-pyruvate transaminase: CRN91_03865.
- Glyoxylate <=> Glycine. L-Alanine + Glyoxylate <=> Pyruvate + Glycine (R00369, EC 2.6.1.44). Catalysed by alanine-glyoxylate transaminase / serine-glyoxylate transaminase / serine-pyruvate transaminase: CRN91_03865.
- Hydroxypyruvate <=> D-Glycerate. D-Glycerate + NADP+ <=> Hydroxypyruvate + NADPH + H+ (R01392, EC 1.1.1.79, 1.1.1.81). Catalysed by glyoxylate/hydroxypyruvate reductase: CRN91_00830.
- Uridine <=> alpha-D-Ribose 1-phosphate. Uridine + Orthophosphate <=> Uracil + alpha-D-Ribose 1-phosphate (R01876, EC 2.4.2.3). Catalysed by uridine phosphorylase: CRN91_05635.
- Demethylmenaquinol <=> Menaquinol. Demethylmenaquinol + S-Adenosyl-L-methionine <=> Menaquinol + S-Adenosyl-L-homocysteine (R09736, EC 2.1.1.163). Catalysed by demethylmenaquinone methyltransferase / 2-methoxy-6-polyprenyl-1,4-benzoquinol methylase: CRN91_01215.
- UDP-glucose <=> UDP-glucuronate. UDP-glucose + H2O + 2 NAD+ <=> UDP-glucuronate + 2 NADH + 2 H+ (R00286, EC 1.1.1.22). Catalysed by UDPglucose 6-dehydrogenase: CRN91_03415.
- Cob(II)yrinate a,c diamide <=> Adenosyl cobyrinate a,c diamide. 2 ATP + 2 Cob(II)yrinate a,c diamide + [Reduced NADPH---hemoprotein reductase] <=> 2 Triphosphate + 2 Adenosyl cobyrinate a,c diamide + [Oxidized NADPH---hemoprotein reductase] (R12184, EC 2.5.1.17). Catalysed by cob(I)alamin adenosyltransferase: cobO (CRN91_05805).
- 3-Oxoadipyl-CoA <=> Succinyl-CoA. Succinyl-CoA + Acetyl-CoA <=> CoA + 3-Oxoadipyl-CoA (R00829, EC 2.3.1.16). Catalysed by acetyl-CoA acyltransferase: CRN91_00010.
- Coproporphyrin III <=> Fe-coproporphyrin III. Fe-coproporphyrin III + 2 H+ <=> Coproporphyrin III + Fe2+ (R11329, EC 4.99.1.9). Catalysed by protoporphyrin/coproporphyrin ferrochelatase: CRN91_05445.
- L-Leucine <=> 4-Methyl-2-oxopentanoate. L-Leucine + 2-Oxoglutarate <=> 4-Methyl-2-oxopentanoate + L-Glutamate (R01090, EC 2.6.1.42). Catalysed by branched-chain amino acid aminotransferase: CRN91_05475.
- 3-Methylbutanoyl-CoA <=> 3-Methylcrotonyl-CoA. 3-Methylbutanoyl-CoA + FAD <=> 3-Methylcrotonyl-CoA + FADH2 (R04095, EC 1.3.8.7). Catalysed by acyl-CoA dehydrogenase: CRN91_08565.
- Oxaloacetate <=> Phosphoenolpyruvate. ATP + Oxaloacetate <=> ADP + Phosphoenolpyruvate + CO2 (R00341, EC 4.1.1.49). Catalysed by phosphoenolpyruvate carboxykinase (ATP): CRN91_00420.
- D-Mannose 6-phosphate <=> D-Mannose 1-phosphate (R01818, EC 5.4.2.8). Catalysed by phosphomannomutase / phosphoglucomutase: CRN91_06625.
- Oxaloacetate <=> L-Aspartate. L-Aspartate + 2-Oxoglutarate <=> Oxaloacetate + L-Glutamate (R00355, EC 2.6.1.1). Catalysed by aspartate aminotransferase: CRN91_06845.
- Anthraniloyl-CoA <=> 2-Methylquinolin-4-ol. Anthraniloyl-CoA + 2 Malonyl-CoA <=> 2-Methylquinolin-4-ol + 3 CO2 + 3 CoA (R12049, EC 2.3.1.-). Catalysed by acyl carrier protein: CRN91_03380, CRN91_06140.
- Indoleglycerol phosphate <=> Indole. Indoleglycerol phosphate <=> Indole + D-Glyceraldehyde 3-phosphate (R02340, EC 4.2.1.20). Catalysed by tryptophan synthase alpha chain: CRN91_02240; tryptophan synthase beta chain: trpB.
- 7-Cyano-7-carbaguanine <=> 7-Aminomethyl-7-carbaguanine. 7-Aminomethyl-7-carbaguanine + 2 NADP+ <=> 7-Cyano-7-carbaguanine + 2 NADPH + 2 H+ (R07605, EC 1.7.1.13). Catalysed by 7-cyano-7-deazaguanine reductase: CRN91_06440.
- Acetyl phosphate <=> Acetyl-CoA. Acetyl-CoA + Orthophosphate <=> CoA + Acetyl phosphate (R00230, EC 2.3.1.8). Catalysed by phosphate acetyltransferase: pta (CRN91_05720).
- Acetate <=> Acetyl-CoA. ATP + Acetate + CoA <=> AMP + Diphosphate + Acetyl-CoA (R00235, EC 6.2.1.1). Catalysed by acetyl-CoA synthetase: acs (CRN91_07140).
- 5,10-Methylenetetrahydrofolate <=> 5-Methyltetrahydrofolate. 5-Methyltetrahydrofolate + NAD+ <=> 5,10-Methylenetetrahydrofolate + NADH + H+ (R07168, EC 1.5.1.54). Catalysed by methylenetetrahydrofolate reductase (NADH): CRN91_02045.
- Thiamin monophosphate <=> Thiamine. Thiamin monophosphate + H2O <=> Thiamine + Orthophosphate (R02135, EC 3.1.3.100). Catalysed by ribosome biogenesis GTPase / thiamine phosphate phosphatase: rsgA (CRN91_05465).
- UDP-N-acetyl-alpha-D-glucosamine <=> UDP-2-acetamido-4-dehydro-2,6-dideoxyglucose. UDP-N-acetyl-alpha-D-glucosamine <=> UDP-2-acetamido-4-dehydro-2,6-dideoxyglucose + H2O (R10266, EC 4.2.1.135). Catalysed by UDP-N-acetylglucosamine 4,6-dehydratase: CRN91_03475.
- 2-trans,6-trans-Farnesal <=> Farnesoic acid. 2-trans,6-trans-Farnesal + NAD+ + H2O <=> Farnesoic acid + NADH + H+ (R08146, EC 1.2.1.3). Catalysed by aldehyde dehydrogenase (NAD+): CRN91_05100, CRN91_06850.
- Maleic acid <=> Fumarate (R01087, EC 5.2.1.1). Catalysed by maleate isomerase: CRN91_07765.
- L-Threonine <=> 2-Oxobutanoate. L-Threonine <=> 2-Oxobutanoate + Ammonia (R00996, EC 4.3.1.19). Catalysed by threonine dehydratase: ilvA.
- (Gal)1 (GlcNAc)2 (S)1 <=> (Gal)1 (GlcNAc)1 (S)1. G13074 + H2O <=> G01391 + N-Acetyl-D-glucosamine (R07809, EC 3.2.1.52). Catalysed by hexosaminidase: CRN91_01965.
- (Gal)1 (GlcNAc)2 (S)2 <=> (Gal)1 (GlcNAc)1 (S)1. G13073 + H2O <=> G01391 + N-Acetyl-D-glucosamine 6-sulfate (R07810, EC 3.2.1.52). Catalysed by hexosaminidase: CRN91_01965.
- L-Serine <=> O-Acetyl-L-serine. L-Serine + Acetyl-CoA <=> O-Acetyl-L-serine + CoA (R00586, EC 2.3.1.30). Catalysed by serine O-acetyltransferase: cysE (CRN91_05500).
- Ammonia <=> L-Glutamine. ATP + L-Glutamate + Ammonia <=> ADP + Orthophosphate + L-Glutamine (R00253, EC 6.3.1.2). Catalysed by glutamine synthetase: CRN91_04715, glnA (CRN91_06295), CRN91_07640, CRN91_08165.
- (2R)-3-Sulfolactate <=> 3-Sulfopyruvate. (2R)-3-Sulfolactate + NAD+ <=> 3-Sulfopyruvate + NADH + H+ (R07136, EC 1.1.1.37). Catalysed by malate dehydrogenase: CRN91_07910.
- Sedoheptulose 7-phosphate <=> D-glycero-beta-D-manno-Heptose 7-phosphate (R05645, EC 5.3.1.28). Catalysed by D-sedoheptulose 7-phosphate isomerase: CRN91_03285.
- D-glycero-beta-D-manno-Heptose 1,7-bisphosphate <=> D-glycero-beta-D-manno-Heptose 1-phosphate. D-glycero-beta-D-manno-Heptose 1,7-bisphosphate + H2O <=> D-glycero-beta-D-manno-Heptose 1-phosphate + Orthophosphate (R05647, EC 3.1.3.82). Catalysed by D-glycero-D-manno-heptose 1,7-bisphosphate phosphatase: CRN91_03120.
- 3-Oxopropanoate <=> Acetyl-CoA. 3-Oxopropanoate + CoA + NAD+ <=> Acetyl-CoA + CO2 + NADH + H+ (R00705, EC 1.2.1.18, 1.2.1.27). Catalysed by malonate-semialdehyde dehydrogenase (acetylating) / methylmalonate-semialdehyde dehydrogenase: mmsA (CRN91_07000).
- 3-Oxopropanoate <=> Acetyl-CoA. 3-Oxopropanoate + CoA + NADP+ <=> Acetyl-CoA + CO2 + NADPH + H+ (R00706, EC 1.2.1.18). Catalysed by malonate-semialdehyde dehydrogenase (acetylating) / methylmalonate-semialdehyde dehydrogenase: mmsA.
- O-Phospho-L-homoserine <=> L-Threonine. O-Phospho-L-homoserine + H2O <=> L-Threonine + Orthophosphate (R01466, EC 4.2.3.1). Catalysed by threonine synthase: CRN91_07675.
- Reduced FMN <=> FMN. Reduced FMN + NAD+ <=> FMN + NADH + H+ (R05705, EC 1.5.1.36). Catalysed by flavin-dependent trigonelline monooxygenase, reductase component: CRN91_01160.
- L-Xylulose 5-phosphate <=> L-Ribulose 5-phosphate. L-Ribulose 5-phosphate <=> L-Xylulose 5-phosphate (R03244, EC 5.1.3.22). Catalysed by L-ribulose-5-phosphate 3-epimerase: CRN91_01995.
- Trimethylamine <=> 2-(Methylthio)ethanesulfonate. Trimethylamine + Coenzyme M <=> 2-(Methylthio)ethanesulfonate + Dimethylamine (R09124, EC 2.1.1.250). Catalysed by trimethylamine---corrinoid protein Co-methyltransferase: CRN91_00505, CRN91_00870, CRN91_00905, CRN91_02065.
- 1-Dephospho-KDO2-lipid A <=> 1-PEtN-KDO2-lipid A. Phosphatidylethanolamine + 1-Dephospho-KDO2-lipid A <=> Diacylglycerol + 1-PEtN-KDO2-lipid A (R12202, EC 2.7.8.43). Catalysed by lipid A ethanolaminephosphotransferase: CRN91_02875.
- 3-Aminopropanal <=> beta-Alanine. 3-Aminopropanal + NAD+ + H2O <=> beta-Alanine + NADH + H+ (R00904, EC 1.2.1.3). Catalysed by aldehyde dehydrogenase (NAD+): CRN91_05100, CRN91_06850.
- 8-Amino-7-(carboxyamino)nonanoate <=> Dethiobiotin. 8-Amino-7-(carboxyamino)nonanoate + ATP <=> Dethiobiotin + ADP + Orthophosphate (R12934, EC 6.3.3.3). Catalysed by dethiobiotin synthetase: bioD.
- UDP-N-acetyl-2-amino-2-deoxy-D-glucuronate <=> UDP-2-acetamido-2-deoxy-alpha-D-ribo-hex-3-uluronate. UDP-N-acetyl-2-amino-2-deoxy-D-glucuronate + NAD+ <=> UDP-2-acetamido-2-deoxy-alpha-D-ribo-hex-3-uluronate + NADH + H+ (R10140, EC 1.1.1.335). Catalysed by UDP-N-acetyl-2-amino-2-deoxyglucuronate dehydrogenase: CRN91_03260.
- GDP-4-dehydro-6-deoxy-D-mannose <=> GDP-4-amino-4,6-dideoxy-alpha-D-mannose. GDP-4-amino-4,6-dideoxy-alpha-D-mannose + 2-Oxoglutarate <=> GDP-4-dehydro-6-deoxy-D-mannose + L-Glutamate (R10460, EC 2.6.1.102). Catalysed by perosamine synthetase: CRN91_03135, CRN91_03225.
- 1D-myo-Inositol 3-phosphate <=> myo-Inositol. 1D-myo-Inositol 3-phosphate + H2O <=> myo-Inositol + Orthophosphate (R01187, EC 3.1.3.25). Catalysed by myo-inositol-1(or 4)-monophosphatase: CRN91_03290, CRN91_06325.
- N4-Acetylaminobutanal <=> 4-Acetamidobutanoate. N4-Acetylaminobutanal + NAD+ + H2O <=> 4-Acetamidobutanoate + NADH + H+ (R05050, EC 1.2.1.3). Catalysed by aldehyde dehydrogenase (NAD+): CRN91_05100, CRN91_06850.
- (S)-Malate <=> Pyruvate + CO2. (S)-Malate + NADP+ <=> Pyruvate + CO2 + NADPH + H+ (R00216, EC 1.1.1.40). Catalysed by malate dehydrogenase (oxaloacetate-decarboxylating)(NADP+): CRN91_07905.
- Adenylyl sulfate <=> 3'-Phosphoadenylyl sulfate. ATP + Adenylyl sulfate <=> ADP + 3'-Phosphoadenylyl sulfate (R00509, EC 2.7.1.25). Catalysed by adenylylsulfate kinase: cysC (CRN91_03965).
- UDP-alpha-D-galactose <=> UDP-glucose. UDP-glucose <=> UDP-alpha-D-galactose (R00291, EC 5.1.3.2). Catalysed by UDP-glucose 4-epimerase: CRN91_03320, CRN91_03350.
- 1-Acyl-sn-glycerol 3-phosphate <=> Phosphatidate. Phosphatidate + CoA <=> 1-Acyl-sn-glycerol 3-phosphate + Acyl-CoA (R02241, EC 2.3.1.51). Catalysed by 1-acyl-sn-glycerol-3-phosphate acyltransferase: CRN91_01010, CRN91_06340.
- 2,5-Dioxopentanoate <=> 2-Oxoglutarate. 2,5-Dioxopentanoate + NADP+ + H2O <=> 2-Oxoglutarate + NADPH + H+ (R00264, EC 1.2.1.3). Catalysed by aldehyde dehydrogenase (NAD+): CRN91_05100, CRN91_06850.
- (S)-1-Pyrroline-5-carboxylate <=> L-Proline. L-Proline + NAD+ <=> (S)-1-Pyrroline-5-carboxylate + NADH + H+ (R01248, EC 1.5.1.2). Catalysed by pyrroline-5-carboxylate reductase: CRN91_00585, CRN91_00690.
- Prephenate <=> Phenylpyruvate. Prephenate <=> Phenylpyruvate + H2O + CO2 (R01373, EC 4.2.1.51). Catalysed by chorismate mutase / prephenate dehydratase: CRN91_05815.
- Phenylpyruvate <=> L-Phenylalanine. L-Phenylalanine + 2-Oxoglutarate <=> Phenylpyruvate + L-Glutamate (R00694, EC 2.6.1.1, 2.6.1.9). Catalysed by aspartate aminotransferase: CRN91_06845; histidinol-phosphate aminotransferase: CRN91_02810, CRN91_03255, CRN91_05820.
- Succinate semialdehyde <=> Succinate. Succinate semialdehyde + NAD+ + H2O <=> Succinate + NADH + H+ (R00713, EC 1.2.1.16). Catalysed by succinate-semialdehyde dehydrogenase / glutarate-semialdehyde dehydrogenase: gabD, CRN91_08450.
- Succinate semialdehyde <=> Succinate. Succinate semialdehyde + NADP+ + H2O <=> Succinate + NADPH + H+ (R00714, EC 1.2.1.16, 1.2.1.79). Catalysed by succinate-semialdehyde dehydrogenase / glutarate-semialdehyde dehydrogenase: gabD, CRN91_08450.
